One subsystem of AGORA2 Escherichia coli KTE59, a genome-scale metabolic model of Escherichia coli KTE59, version 2.01: 3 reactions and 9 genes.

reaction | equation | compartment | EC | gene rule | PMID
3-Sulfoalanine Carboxy-Lyase | L-cysteate(1-) + proton → Carbon dioxide + Taurine | cytosol | 4.1.1.15, 4.1.1.29 | WP_001295380.1 or WP_000671170.1 or A1SQ_RS22625 or WP_000978670.1 | -
L-arginine:taurine amidinotransferase | L-arginine + Taurine ⇌ Ornithine + Taurocyamine | cytosol | - | A1SQ_RS00335 or A1SQ_RS08890 or A1SQ_RS21080 or A1SQ_RS17040 | -
Hypotaurine:NAD+ Oxidoreductase | Water + Hypotaurine + Nicotinamide adenine dinucleotide ⇌ proton + Nicotinamide adenine dinucleotide - reduced + Taurine | cytosol | - | WP_000160799.1 | -

Genes: WP_001295380.1, WP_000671170.1, A1SQ_RS22625, WP_000978670.1, A1SQ_RS00335, A1SQ_RS08890, A1SQ_RS21080, A1SQ_RS17040, WP_000160799.1

Subsystem: Taurine and hypotaurine metabolism